Cardiolipin Biosynthesis CL(14:0/18:0/18:0/20:4(8Z,11Z,14Z,17Z)) (SMP0096700, PW097723)

Organism: Drosophila melanogaster
Category: Metabolic

Summary:
Cardiolipin (CL) is an important component of the inner mitochondrial membrane where it constitutes about 20% of the total lipid composition. It is essential for the optimal function of numerous enzymes that are involved in mitochondrial energy metabolism (Wikipedia). Cardiolipin biosynthesis occurs mainly in the mitochondria, but there also exists an alternative synthesis route for CDP-diacylglycerol that takes place in the endoplasmic reticulum. This second route may supplement this pathway. All membrane-localized enzymes are coloured dark green in the image. First, dihydroxyacetone phosphate (or glycerone phosphate) from glycolysis is used by the cytosolic enzyme glycerol-3-phosphate dehydrogenase [NAD(+)] to synthesize sn-glycerol 3-phosphate. Second, the mitochondrial outer membrane enzyme glycerol-3-phosphate acyltransferase esterifies an acyl-group to the sn-1 position of sn-glycerol 3-phosphate to form 1-acyl-sn-glycerol 3-phosphate (lysophosphatidic acid or LPA). Third, the enzyme 1-acyl-sn-glycerol-3-phosphate acyltransferase converts LPA into phosphatidic acid (PA or 1,2-diacyl-sn-glycerol 3-phosphate) by esterifying an acyl-group to the sn-2 position of the glycerol backbone. PA is then transferred to the inner mitochondrial membrane to continue cardiolipin synthesis. Fourth, magnesium-dependent phosphatidate cytidylyltransferase catalyzes the conversion of PA into CDP-diacylglycerol. Fifth, CDP-diacylglycerol--glycerol-3-phosphate 3-phosphatidyltransferase synthesizes phosphatidylglycerophosphate (PGP). Sixth, phosphatidylglycerophosphatase and protein-tyrosine phosphatase dephosphorylates PGP to form phosphatidylglycerol (PG). Last, cardiolipin synthase catalyzes the synthesis of cardiolipin by transferring a phosphatidyl group from a second CDP-diacylglycerol to PG. It requires a divalent metal cation cofactor.

Reactions and transport:
1. NADH + Dihydroxyacetone phosphate + Hydrogen Ion => NAD + Glycerol 3-phosphate; catalyst: Glycerol-3-phosphate dehydrogenase [NAD(+)], cytoplasmic (Gpdh)
2. Tetradecanoyl-CoA + Glycerol 3-phosphate => Coenzyme A + LPA(14:0/0:0); catalyst: BcDNA.GH07066 (mino)
3. Stearoyl-CoA + LPA(14:0/0:0) => Coenzyme A + PA(14:0/18:0); catalyst: 1-acyl-sn-glycerol-3-phosphate acyltransferase (Agpat1)
4. Transport: PA(14:0/18:0) [Mitochondrial Outer Membrane] => PA(14:0/18:0) [Mitochondrial Inner Membrane]
5. Cytidine triphosphate + PA(14:0/18:0) => CDP-DG(14:0/18:0) + Pyrophosphate; catalyst: Phosphatidate cytidylyltransferase (CdsA-RA); EC 2.7.7.41
6. CDP-DG(14:0/18:0) + Glycerol 3-phosphate => Cytidine monophosphate + PGP(14:0/18:0); catalyst: CDP-diacylglycerol--glycerol-3-phosphate 3-phosphatidyltransferase (PL D); EC 2.7.8.5
7. Water + PGP(14:0/18:0) => PG(14:0/18:0) + Phosphate; catalyst: Phosphatidylglycerophosphatase and protein-tyrosine phosphatase 1 (PTPMT1)
8. CDP-DG(18:0/20:4(8Z,11Z,14Z,17Z)) + PG(14:0/18:0) => Cytidine monophosphate + CL(14:0/18:0/18:0/20:4(8Z,11Z,14Z,17Z)); catalyst: Probable cardiolipin synthase (CMP-forming) (CLS)

Linked pathways:
Glycolysis via Dihydroxyacetone phosphate

Proteins:
Phosphatidate cytidylyltransferase (CdsA-RA, B6IDT4); BcDNA.GH07066 (mino, Q9Y137); 1-acyl-sn-glycerol-3-phosphate acyltransferase (Agpat1, Q9VYJ4); Glycerol-3-phosphate dehydrogenase [NAD(+)], cytoplasmic (Gpdh, Q9VML0); CDP-diacylglycerol--glycerol-3-phosphate 3-phosphatidyltransferase (PL D, Q9VE36); Phosphatidylglycerophosphatase and protein-tyrosine phosphatase 1 (PTPMT1, Q9VCI6); Probable cardiolipin synthase (CMP-forming) (CLS, Q9VBN4)

Metabolites:
CDP-DG(14:0/18:0); CDP-DG(18:0/20:4(8Z,11Z,14Z,17Z)); CL(14:0/18:0/18:0/20:4(8Z,11Z,14Z,17Z)); Coenzyme A; Cytidine monophosphate; Cytidine triphosphate; Dihydroxyacetone phosphate; Glycerol 3-phosphate; Hydrogen Ion; LPA(14:0/0:0); NAD; NADH; PA(14:0/18:0); PG(14:0/18:0); PGP(14:0/18:0); Phosphate; Pyrophosphate; Stearoyl-CoA; Tetradecanoyl-CoA; Water